One subsystem of AGORA2 Escherichia coli 99 1775, a genome-scale metabolic model of Escherichia coli 99 1775, version 2.01: 13 reactions and 12 genes.

reaction | equation | compartment | EC | gene rule | PMID
ATP:Pantothenate 4-Phosphotransferase | ATP + pantetheine ⇌ ADP + H+ + Pantetheine 4-phosphate | cytosol | 2.7.1.33 | 1005438.3.4933_7.peg | -
Phosphopantetheine Adenylyltransferase (Ec 2.7.7.3) | ATP + H+ + Pantetheine 4-phosphate → Dephospho-CoA + Diphosphate | cytosol | - | 1005438.3.4054_15.peg | -
Dephospho Coenzyme A Kinase | ATP + Dephospho-CoA → ADP + CoA + H+ | cytosol | 2.7.1.24 | 1005438.3.89_12.peg | -
2 dehydropantoate formaldehyde lyase 3 methyl 2 oxobutanoate forming | 2-Dehydropantoate ⇌ 3-methyl-2-oxobutanoate + formaldehyde | cytosol | - | BB93_RS03115 | -
3-methyl-2-oxobutanoate hydroxymethyltransferase | 3-methyl-2-oxobutanoate + H2O + 5,10-Methylenetetrahydrofolate → 2-Dehydropantoate + 5,6,7,8-Tetrahydrofolate | cytosol | 2.1.2.11 | 1005438.3.124.peg | -
2-dehydropantoate 2-reductase | 2-Dehydropantoate + H+ + NADPH → NADP+ + (R)-Pantoate | cytosol | 1.1.1.169 | 1005438.3.518.peg | -
pantothenate synthase | beta-alanine + ATP + (R)-Pantoate → AMP + H+ + (R)-Pantothenate + Diphosphate | cytosol | 6.3.2.1 | 1005438.3.123.peg | -
Pantothenate Kinase | ATP + (R)-Pantothenate → D-4-Phosphopantothenate + ADP + H+ | cytosol | 2.7.1.33 | 1005438.3.4933_7.peg | -
Phosphopantothenate-Cysteine Ligase | D-4-Phosphopantothenate + ATP + L-cysteine → N-((R)-4-Phosphopantothenoyl)-L-cysteine + AMP + H+ + Diphosphate | cytosol | 6.3.2.-, 6.3.2.5 | BB93_RS04980 | -
Phosphopantothenoylcysteine Decarboxylase | N-((R)-4-Phosphopantothenoyl)-L-cysteine + H+ → CO2 + Pantetheine 4-phosphate | cytosol | 4.1.1.36 | 1005438.3.4059.peg | -
(R)-4-Phosphopantothenate:L-Cysteine Ligase Ec:6.3.2.5 | D-4-Phosphopantothenate + CTP + L-cysteine → N-((R)-4-Phosphopantothenoyl)-L-cysteine + CMP + H+ + Diphosphate | cytosol | 6.3.2.5 | 1005438.3.4059.peg | -
acyl-carrier protein synthase | apoprotein + CoA → acyl carrier protein + H+ + adenosine 3,5-bismonophosphate(4-) | cytosol | 2.7.8.7 | BB93_RS18060 or BB93_RS10095 | -
[acyl-carrier-protein] phosphodiesterase | acyl carrier protein + H2O → apoprotein + H+ + Pantetheine 4-phosphate | cytosol | 3.1.4.14 | BB93_RS21325 | -

Genes: BB93_RS03115, BB93_RS18060, BB93_RS10095, BB93_RS21325, 1005438.3.89_12.peg, 1005438.3.518.peg, 1005438.3.124.peg, 1005438.3.123.peg, 1005438.3.4933_7.peg, 1005438.3.4059.peg, BB93_RS04980, 1005438.3.4054_15.peg

Subsystem: CoA synthesis